5-methylbenzimidazolyl adenosylcobamide biosynthesis from adenosylcobinamide-GDP in an organism or community that the file does not name
Subsystem of B_producta (DriesClose/Validation-PaRMMoSaHN), a genome-scale metabolic model of an organism or community that the file does not name. It holds 6 reactions and 2 genes.

- Nicotinate ribonucleotide + Dimethylbenzimidazole <=> H+ + Niacin + alpha-Ribazole 5'-phosphate in the cytosol. Nicotinate-nucleotide:dimethylbenzimidazole phospho-D-ribosyltransferase (EC 2.4.2.21), encoded by OCPOBL_05660.
- H2O + alpha-Ribazole 5'-phosphate => Phosphate + alpha-Ribazole in the cytosol. alpha-ribazole 5-phosphate phosphatase (EC 3.1.3.73), no gene assigned.
- alpha-Ribazole + Adenosylcobinamide-GDP <=> H+ + GMP + Calomide in the cytosol. Adenosylcobalamin 5'-phosphate synthase (EC 2.7.8.26), encoded by OCPOBL_05670.
- Nicotinate ribonucleotide + 5-hydroxybenzimidazole => H+ + Niacin + N1-(5-Phospho-alpha-D-ribosyl)-5-hydroxybenzimidazole in the cytosol. Nicotinate-nucleotide 5-hydroxybenzimidazole phosphoribosyltransferase (EC 2.4.2.21), encoded by OCPOBL_05660.
- Adenosylcobinamide-GDP + N1-(5-Phospho-alpha-D-ribosyl)-5-hydroxybenzimidazole => H+ + GMP + Coalpha-[alpha-(5-hydroxybenzimidazolyl)]-Cobeta-adenosylcobamide 5'-phosphate in the cytosol. adenosylcobinamide-GDP ribazoletransferase (EC 2.7.8.26), encoded by OCPOBL_05670.
- H2O + Coalpha-[alpha-(5-hydroxybenzimidazolyl)]-Cobeta-adenosylcobamide 5'-phosphate => Phosphate + Coalpha-[alpha-(5-hydroxybenzimidazolyl)]-Cobeta-adenosylcobamide in the cytosol. adenosylcobalamin/?-ribazole phosphatase (EC 3.1.3.73), no gene assigned.

Genes: OCPOBL_05660, OCPOBL_05670